One subsystem of Lactobacillus parabuchneri strain FAM23281 (Tjmoutinho/Lactobacillus), a genome-scale metabolic model of Lentilactobacillus parabuchneri: 4 reactions and 2 genes.
The model file names no subsystems; reactions are grouped by the subsystem or pathway that their identifiers have in BiGG, VMH, KEGG or MetaCyc, so a group may be only a fragment of its pathway.

1. rxn04779, EC 3.5.4.-
   H2O + H+ + Cyromazine ⇌ NH3 + N-Cyclopropylammeline  (cytosol)
   Genes: 152331__SBML_DOT!SBML_DOT__peg_._206

2. rxn04780, EC 3.5.4.-
   H2O + H+ + N-Cyclopropylammeline ⇌ NH3 + N-Cyclopropylammelide  (cytosol)
   Genes: 152331__SBML_DOT!SBML_DOT__peg_._206

3. rxn04781, EC 3.5.4.-
   H2O + H+ + N-Cyclopropylammelide ⇌ Cyanuric acid + Cyclopropylamine  (cytosol)
   Genes: 152331__SBML_DOT!SBML_DOT__peg_._206

4. biuret amidohydrolase, EC 3.5.1.84
   H2O + Biuret ⇌ NH3 + Allophanate  (cytosol)
   Genes: 152331__SBML_DOT!SBML_DOT__peg_._220

Subsystem: Atrazine degradation